P1_H11 (Mvgnu/glyclact): Glutamate metabolism
Organism: an organism or community that the file does not name
5 reactions and 8 genes.
The model file names no subsystems; reactions are grouped by the subsystem or pathway that their identifiers have in BiGG, VMH, KEGG or MetaCyc, so a group may be only a fragment of its pathway.

1. Glutamine synthetase (GLNS), EC 6.3.1.2
   ATP + L-Glutamate + Ammonium -> ADP + L-Glutamine + H+ + Phosphate  (cytosol)
   Genes: NHGGOKFI_02563 or NHGGOKFI_04236

2. Glutaminase (GLUN), EC 1.4.1.13, 1.4.7.1, 3.5.1.2, 3.5.1.38, 4.3.3.6, 6.3.4.2, 6.3.5.2, 6.3.5.4, 6.3.5.5
   L-Glutamine + H2O -> L-Glutamate + Ammonium  (cytosol)
   Genes: NHGGOKFI_00163 or NHGGOKFI_02166

3. Glutamate dehydrogenase  NAD (GLUDxi), EC 1.4.1.2, 1.4.1.3, 1.4.1.4
   L-Glutamate + H2O + Nicotinamide adenine dinucleotide <-> 2-Oxoglutarate + H+ + Nicotinamide adenine dinucleotide - reduced + Ammonium  (cytosol)
   Genes: NHGGOKFI_00572

4. Glutamate dehydrogenase (NADP) (GLUDy), EC 1.4.1.13, 1.4.1.3, 1.4.1.4
   L-Glutamate + H2O + Nicotinamide adenine dinucleotide phosphate <-> 2-Oxoglutarate + H+ + Nicotinamide adenine dinucleotide phosphate - reduced + Ammonium  (cytosol)
   Genes: NHGGOKFI_00572 or (NHGGOKFI_03921 and NHGGOKFI_03922)

5. Glutamate synthase (NADPH) (GLUSy), EC 1.4.1.13
   2-Oxoglutarate + L-Glutamine + H+ + Nicotinamide adenine dinucleotide phosphate - reduced -> 2 L-Glutamate + Nicotinamide adenine dinucleotide phosphate  (cytosol)
   Genes: NHGGOKFI_03481 or (NHGGOKFI_03921 and NHGGOKFI_03922)

Genes: NHGGOKFI_02563, NHGGOKFI_04236, NHGGOKFI_00572, NHGGOKFI_03921, NHGGOKFI_03922, NHGGOKFI_00163, NHGGOKFI_02166, NHGGOKFI_03481